iCN718 strain model 470.2911: GLN transport
Organism: Acinetobacter baumannii strain 470.2911
3 reactions.

- L-Glutamine [extracellular space] -> L-Glutamine [cytosol]. L-glutamine transport via diffusion, no gene assigned.
- ATP C10H12N5O13P3 [cytosol] + L-Glutamine [extracellular space] + H2O [cytosol] -> ADP C10H12N5O10P2 [cytosol] + L-Glutamine [cytosol] + H+ [cytosol] + Phosphate [cytosol]. L-glutamine transport via ABC system (EC 3.6.3.21), no gene assigned.
- L-Glutamine [extracellular space] + H+ [extracellular space] -> L-Glutamine [cytosol] + H+ [cytosol]. L glutamine reversible transport via proton symport, no gene assigned.